355276.3 (emmamglass/PATHGENN): Fatty acid biosynthesis
Organism: Leptospira borgpetersenii serovar Hardjo-bovis str. L550
33 reactions and 22 genes.
The model file names no subsystems; reactions are grouped by the subsystem or pathway that their identifiers have in BiGG, VMH, KEGG or MetaCyc, so a group may be only a fragment of its pathway.
Identifiers like msv:Mesil_2028 are KEGG genes, often of other species, which seem to stand in for this genome's matching genes.

reaction | equation | compartment | EC | gene rule | PMID
rxn38011_c: ACCOACr | Acetyl-CoA + ATP + H2CO3 => Malonyl-CoA + ADP + Phosphate + H+ | cytosol | 6.4.1.2 | msv:Mesil_2028 | -
rxn30156_c: FabD | H+ + Malonyl-CoA + ACP <=> CoA + Malonyl-acyl-carrierprotein- | cytosol | 2.3.1.39, 2.3.1.85, 2.3.1.86 | lkm:EFP84_19320 | -
rxn38482_c: 3-oxo-hexanoyl-[acyl-carrier protein] synthase | Butyryl-ACP + Malonyl-acyl-carrierprotein- <=> CO2 + 3-Oxohexanoyl-[acp] + ACP | cytosol | 2.3.1.179, 2.3.1.180, 2.3.1.41 | fjo:Fjoh_4313 or lbj:LBJ_2178 | -
rxn38484_c: 3-Hydroxyhexanoyl-[Acyl-Carrier Protein] Reductase | D-3-Hydroxyhexanoyl-[acp] + NADP <=> 3-Oxohexanoyl-[acp] + NADPH | cytosol | 1.1.1.100, 2.3.1.85, 2.3.1.86 | lil:LB_121 or lst:LSS_07604 or ock:EXM22_00360 or lwl:FHG68_20070 or shv:AAT16_01780 or lbj:LBJ_1300 or lbl:LBL_2627 or lbj:LBJ_3009 or dwd:DSCW_59070 or spoa:EQM13_17665 or gsb:GSUB_07665 or cpi:Cpin_1337 or lbl:LBL_0938 | -
rxn31276_c: 3-oxoacyl-[acyl-carrier-protein] synthase | Myristoyl-ACP + Malonyl-acyl-carrierprotein- <=> CO2 + 3-oxohexadecanoyl-acp + ACP | cytosol | 2.3.1.179, 2.3.1.180, 2.3.1.41 | fjo:Fjoh_4313 or lbj:LBJ_2178 | -
rxn31257_c: (3R)-3-Hydroxypalmitoyl-[acyl-carrier-protein]:NADP+ oxidoreductase | R-3-hydroxypalmitoyl-acyl-carrierprotein- + NADP + 2 H+ <=> 3-oxohexadecanoyl-acp + NADPH | cytosol | 1.1.1.100, 2.3.1.85, 2.3.1.86 | lil:LB_121 or lst:LSS_07604 or ock:EXM22_00360 or lwl:FHG68_20070 or shv:AAT16_01780 or lbj:LBJ_1300 or lbl:LBL_2627 or lbj:LBJ_3009 or dwd:DSCW_59070 or spoa:EQM13_17665 or gsb:GSUB_07665 or cpi:Cpin_1337 or lbl:LBL_0938 | -
rxn38486_c: 3-oxo-decanoyl-[acyl-carrier protein] synthase | Octanoyl-ACP + Malonyl-acyl-carrierprotein- <=> CO2 + 3-oxodecanoyl-acp + ACP | cytosol | 2.3.1.179, 2.3.1.180, 2.3.1.41 | fjo:Fjoh_4313 or lbj:LBJ_2178 | -
rxn31255_c: (3R)-3-Hydroxydecanoyl-[acyl-carrier-protein]:NADP+ oxidoreductase | (R)-3-Hydroxydecanoyl-[acyl-carrier protein] + NADP <=> 3-oxodecanoyl-acp + NADPH + H+ | cytosol | 1.1.1.100, 2.3.1.85, 2.3.1.86 | lil:LB_121 or lst:LSS_07604 or ock:EXM22_00360 or lwl:FHG68_20070 or shv:AAT16_01780 or lbj:LBJ_1300 or lbl:LBL_2627 or lbj:LBJ_3009 or dwd:DSCW_59070 or spoa:EQM13_17665 or gsb:GSUB_07665 or cpi:Cpin_1337 or lbl:LBL_0938 | -
rxn38490_c: Beta-Ketoacyl-Acp Synthetase | Dodecanoyl-ACP + Malonyl-acyl-carrierprotein- <=> CO2 + 3-oxotetradecanoyl-acp + ACP | cytosol | 2.3.1.179, 2.3.1.180, 2.3.1.41 | fjo:Fjoh_4313 or lbj:LBJ_2178 | -
rxn38492_c: 3-Oxo-Meristoyl-[Acyl-Carrier Protein] Reductase | HMA + NADP <=> 3-oxotetradecanoyl-acp + NADPH | cytosol | 1.1.1.100, 2.3.1.85, 2.3.1.86 | lil:LB_121 or lst:LSS_07604 or ock:EXM22_00360 or lwl:FHG68_20070 or shv:AAT16_01780 or lbj:LBJ_1300 or lbl:LBL_2627 or lbj:LBJ_3009 or dwd:DSCW_59070 or spoa:EQM13_17665 or gsb:GSUB_07665 or cpi:Cpin_1337 or lbl:LBL_0938 | -
rxn38485_c: 3-oxo-octanoyl-[acyl-carrier protein] synthase | Hexanoyl-ACP + H+ + Malonyl-acyl-carrierprotein- <=> CO2 + 3-oxooctanoyl-acp + ACP | cytosol | 2.3.1.179, 2.3.1.180, 2.3.1.41 | fjo:Fjoh_4313 or lbj:LBJ_2178 | -
rxn31256_c: (3R)-3-Hydroxyoctanoyl-[acyl-carrier-protein]:NADP+ oxidoreductase | (R)-3-Hydroxyoctanoyl-[acyl-carrier protein] + NADP <=> 3-oxooctanoyl-acp + NADPH + H+ | cytosol | 1.1.1.100, 2.3.1.85, 2.3.1.86 | lil:LB_121 or lst:LSS_07604 or ock:EXM22_00360 or lwl:FHG68_20070 or shv:AAT16_01780 or lbj:LBJ_1300 or lbl:LBL_2627 or lbj:LBJ_3009 or dwd:DSCW_59070 or spoa:EQM13_17665 or gsb:GSUB_07665 or cpi:Cpin_1337 or lbl:LBL_0938 | -
rxn37965_c: Acetoacetyl-[Acyl-Carrier Protein] Synthase | Acetyl-ACP + Malonyl-acyl-carrierprotein- <=> CO2 + Acetoacetyl-ACP + ACP | cytosol | 2.3.1.179, 2.3.1.180, 2.3.1.41 | fjo:Fjoh_4313 or lbj:LBJ_2178 | -
rxn31254_c: (3R)-3-Hydroxybutanoyl-[acyl-carrier protein]:NADP+ oxidoreductase | (R)-3-Hydroxybutanoyl-[acyl-carrier protein] + NADP <=> Acetoacetyl-ACP + NADPH | cytosol | 1.1.1.100, 2.3.1.85, 2.3.1.86 | lil:LB_121 or lst:LSS_07604 or ock:EXM22_00360 or lwl:FHG68_20070 or shv:AAT16_01780 or lbj:LBJ_1300 or lbl:LBL_2627 or lbj:LBJ_3009 or dwd:DSCW_59070 or spoa:EQM13_17665 or gsb:GSUB_07665 or cpi:Cpin_1337 or lbl:LBL_0938 | -
rxn38487_c: 3-oxo-dodecanoyl-[acyl-carrier protein] synthase | Decanoyl-ACP + Malonyl-acyl-carrierprotein- <=> CO2 + 3-oxododecanoyl-acp + ACP | cytosol | 2.3.1.179, 2.3.1.180, 2.3.1.41 | fjo:Fjoh_4313 or lbj:LBJ_2178 | -
rxn38489_c: 3-Oxo-Dodecanoyl-[Acyl-Carrier Protein] Reductase | D-3-Hydroxydodecanoyl-[acp] + NADP <=> 3-oxododecanoyl-acp + NADPH | cytosol | 1.1.1.100, 2.3.1.85, 2.3.1.86 | lil:LB_121 or lst:LSS_07604 or ock:EXM22_00360 or lwl:FHG68_20070 or shv:AAT16_01780 or lbj:LBJ_1300 or lbl:LBL_2627 or lbj:LBJ_3009 or dwd:DSCW_59070 or spoa:EQM13_17665 or gsb:GSUB_07665 or lkm:EFP84_19320 or cpi:Cpin_1337 or lbl:LBL_0938 | -
rxn30096_c: 3-Oxoacyl-[Acyl-Carrier-Protein] Synthase Homolog | hexadecanoyl-acp + H+ + Malonyl-acyl-carrierprotein- <=> 3-Oxostearoyl-[acp] + CO2 + ACP | cytosol | 2.3.1.-, 2.3.1.179, 2.3.1.41 | fjo:Fjoh_4313 or lbj:LBJ_2178 | -
rxn31225_c: 3-oxoacyl-[acyl-carrier-protein] synthase III, beta-ketoacyl-ACP synthase III / 3-ketoacyl-acyl carrier protein synthase III (KAS III) | Acetyl-CoA + ACP <=> CoA + Acetyl-ACP | cytosol | 2.3.1.179, 2.3.1.180, 2.3.1.38 | lkm:EFP84_19320 | -
rxn37337_c: Acyl-Coenzyme A Ligase | Palmitate + ATP + CoA => PPi + AMP + H+ + Palmitoyl-CoA | cytosol | 6.2.1.3 | lbj:LBJ_0086 or lbl:LBL_1537 or lmay:DPV73_13845 or ipo:Ilyop_2170 or lwl:FHG68_09620 | -
rxn31323_c: Fatty-Acid Synthase | (R)-3-Hydroxyoctanoyl-[acyl-carrier protein] <=> H2O + (2E)-Octenoyl-[acp] | cytosol | 2.3.1.85, 2.3.1.86, 4.2.1.58 | lkm:EFP84_19320 | -
rxn34718_c: Enoyl-[Acyl-Carrier-Protein] Reductase (Nadph) (N-C8:0) | (2E)-Octenoyl-[acp] + NADPH + H+ <=> NADP + Octanoyl-ACP | cytosol | 1.3.1.10, 1.3.1.39, 2.3.1.85 | lkm:EFP84_19320 | -
rxn31322_c: Fatty-Acid Synthase | D-3-Hydroxyhexanoyl-[acp] <=> (2E)-Hexenoyl-[acp] + H2O | cytosol | 2.3.1.85, 2.3.1.86, 4.2.1.58 | lkm:EFP84_19320 | -
rxn34717_c: Enoyl-[Acyl-Carrier-Protein] Reductase (Nadph) (N-C6:0) | NADPH + H+ + (2E)-Hexenoyl-[acp] <=> NADP + Hexanoyl-ACP | cytosol | 1.3.1.10, 1.3.1.39, 2.3.1.85 | lkm:EFP84_19320 | -
rxn31324_c: Fatty-Acid Synthase | (R)-3-Hydroxydecanoyl-[acyl-carrier protein] <=> (2E)-Decenoyl-[acp] + H2O + H+ | cytosol | 2.3.1.85, 2.3.1.86, 4.2.1.58 | lkm:EFP84_19320 | -
rxn34709_c: Enoyl-[Acyl-Carrier-Protein] Reductase (Nadph) (N-C10:0) | NADPH + 2 H+ + (2E)-Decenoyl-[acp] <=> NADP + Decanoyl-ACP | cytosol | 1.3.1.10, 2.3.1.85 | lkm:EFP84_19320 | -
rxn31321_c: Crotonoyl-[Acyl-Carrier-Protein] Hydratase | (R)-3-Hydroxybutanoyl-[acyl-carrier protein] <=> H2O + But-2-enoyl-[acyl-carrier protein] | cytosol | 4.2.1.58 | lkm:EFP84_19320 | -
rxn34716_c: Enoyl-[Acyl-Carrier-Protein] Reductase (Nadph) (N-C4:0) | But-2-enoyl-[acyl-carrier protein] + NADPH + 2 H+ <=> NADP + Butyryl-ACP | cytosol | 1.3.1.10 | lkm:EFP84_19320 | -
rxn31325_c: Fatty-Acid Synthase | D-3-Hydroxydodecanoyl-[acp] <=> (2E)-Dodecenoyl-[acp] + H2O | cytosol | 2.3.1.85, 2.3.1.86, 4.2.1.58 | lkm:EFP84_19320 | -
rxn34710_c: Enoyl-[Acyl-Carrier-Protein] Reductase (Nadph) (N-C12:0) | NADPH + 2 H+ + (2E)-Dodecenoyl-[acp] <=> NADP + Dodecanoyl-ACP | cytosol | 1.3.1.10, 1.3.1.39, 2.3.1.85 | lkm:EFP84_19320 | -
rxn31326_c: Fatty-Acid Synthase | HMA <=> (2E)-Tetradecenoyl-[acp] + H2O | cytosol | 2.3.1.85, 2.3.1.86, 4.2.1.59 | lkm:EFP84_19320 | -
rxn30116_c: C-acyltransferase(decarboxylating, oxoacyl- and enoyl-reducing and | NADP + Myristoyl-ACP <=> NADPH + 2 H+ + (2E)-Tetradecenoyl-[acp] | cytosol | 1.3.1.10, 2.3.1.85 | lkm:EFP84_19320 | -
rxn31327_c: Fatty-Acid Synthase | 2 H+ + R-3-hydroxypalmitoyl-acyl-carrierprotein- <=> H2O + (2E)-Hexadecenoyl-[acp] | cytosol | 2.3.1.85, 2.3.1.86, 4.2.1.61 | lkm:EFP84_19320 | -
rxn31887_c: Hexadecanoyl-[Acyl-Carrier Protein:Malonyl-Coa | (2E)-Hexadecenoyl-[acp] + NADPH + H+ <=> NADP + hexadecanoyl-acp | cytosol | 1.3.1.10, 2.3.1.85 | lkm:EFP84_19320 | -